Pathway: Exopolysaccharide biosynthesis - Aeromonas hydrophila YL17
KEGG pathway ahd00543
Organism: Aeromonas hydrophila YL17 (Prokaryotes > Bacteria > other Gammaproteobacteria > Aeromonas)
Projected from a reference pathway through KEGG orthologs, so not all of it need apply to this organism.
Class: Metabolism > Glycan biosynthesis and metabolism

Extracellular polysaccharides or exopolysaccharides (EPS) are diverse macromolecules synthesized by microorganisms and secreted into the surrounding environment. Major parts of biofilms for bacterial communities are formed by exopolysaccharides, such as colonic acid, alginate, Psl polysaccharide, poly-N-acetyl-glucosamine and vibrio polysaccharide. Other examples of EPSs include amylovoran and stewartan in plant-pathogenic bacteria, as well as industrially used xanthan.

## Genes
- cysE (AI20_18545): serine acetyltransferase [K00640; EC 2.3.1.30]
